Pathway: Biosynthesis of various plant secondary metabolites - Micromonospora sp. SH-82
KEGG pathway micn00999
Organism: Micromonospora sp. SH-82 (Prokaryotes > Bacteria > Actinomycetota > Micromonospora)
Genes are placed on KEGG's reference pathway by orthology. The organism may not use every step.
Only part of this genome's gene assignments is listed here.
Class: Metabolism > Biosynthesis of other secondary metabolites

## Reactions
* L-Methionine => S-Adenosyl-L-methionine. Orthophosphate + Diphosphate + S-Adenosyl-L-methionine <=> ATP + L-Methionine + H2O (R00177, EC 2.5.1.6). Catalysed by S-adenosylmethionine synthetase: metK (WHN02_13925).
* cis-beta-D-Glucosyl-2-hydroxycinnamate => cis-2-Hydroxycinnamate. cis-beta-D-Glucosyl-2-hydroxycinnamate + H2O <=> cis-2-Hydroxycinnamate + D-Glucose (R04998, EC 3.2.1.21). Catalysed by beta-glucosidase: WHN02_18905; beta-glucosidase: WHN02_12000.
